Path2Models BMID000000140889: Toluene degradation
Organism: Bacillus tusciae (strain DSM 2912 / NBRC 15312 / T2)
8 reactions and 11 genes.
The model assigns no subsystems; reactions are grouped by the KEGG pathway of their KEGG reaction, so a group may be only a fragment of its pathway. Arrows are two-way because the pipeline did not curate directions.

- H2O + 3-Chloro-2-methyldienelactone ⇌ H(+) + 3-chloro-2-methyl-maleylacetate in the intracellular. dienelactone hydrolase (EC 3.1.1.45), encoded by Btus_0998.
- H2O + 2-chloro-5-methyl-dienelactone ⇌ H(+) + 2-chloro-5-methyl-maleylacetate in the intracellular. dienelactone hydrolase (EC 3.1.1.-, 3.1.1.45), encoded by Btus_0998.
- H(+) + NADH(2-) + dioxygen + toluene ⇌ toluene-cis-1,2-dihydrodiol + NAD(+) in the intracellular. toluene,NADH:oxygen oxidoreductase (1,2-hydroxylating) (EC 1.14.12.11), encoded by Btus_0578.
- H2O + NADP(+) + o-cresol ⇌ H(+) + dioxygen + NADPH + toluene in the intracellular. Toluene,NADPH:oxogen oxidoreductase (2-hydroxylating) (EC 1.14.13.-), encoded by Btus_0959 or Btus_0960 or Btus_0961.
- H(+) + dioxygen + o-cresol + NADPH ⇌ 3-methylcatechol + H2O + NADP(+) in the intracellular. o-Cresol,NADPH:oxogen oxidoreductase (2-hydroxylating) (EC 1.14.13.-), encoded by Btus_0959 or Btus_0960 or Btus_0961.
- H2O + 3-phenylphenol + NADP(+) ⇌ H(+) + dioxygen + NADPH + toluene in the intracellular. Toluene,NADPH:oxogen oxidoreductase (3-hydroxylating) (EC 1.14.13.-), encoded by Btus_2064 or Btus_2065 or Btus_2066 or Btus_2067 or Btus_2068 or Btus_2069.
- reduced ferredoxin + dioxygen + toluene ⇌ oxidized ferredoxin + H2O + benzyl alcohol in the intracellular. toluene, ferredoxin:oxygen oxidoreductase (EC 1.14.13.-, 1.14.15.-), encoded by Btus_2064 or Btus_2065 or Btus_2066 or Btus_2067 or Btus_2068 or Btus_2069.
- toluene ⇌ 4-methylphenol in the intracellular. R05666, encoded by Btus_2064 or Btus_2065 or Btus_2066 or Btus_2067 or Btus_2068 or Btus_2069.

Genes: Btus_0578, Btus_0998, Btus_0959, Btus_0960, Btus_0961, Btus_2064, Btus_2065, Btus_2066, Btus_2067, Btus_2068, Btus_2069